One subsystem of MGYG000317366.gff (ParkinsonLab/ChickenGIT_modeling), a genome-scale metabolic model of an organism or community that the file does not name: 33 reactions.

1. Butanoate:CoA ligase (AMP-forming), EC 6.2.1.3
   ATP + CoA + Butyrate -> PPi + H+ + AMP + Butyryl-CoA  (cytosol)

2. Palmitate:CoA ligase (AMP-forming), EC 6.2.1.3
   ATP + CoA + Palmitate -> PPi + H+ + AMP + Palmitoyl-CoA  (cytosol)

3. FACOAL140(ISO), EC 6.2.1.3
   ATP + CoA + fa1 -> PPi + AMP + fa1coa  (cytosol)

4. FACOAL150(anteiso), EC 6.2.1.3
   ATP + CoA + fa4 -> PPi + AMP + fa4coa  (cytosol)

5. FACOAL150(ISO), EC 6.2.1.3
   ATP + CoA + fa3 -> PPi + AMP + fa3coa  (cytosol)

6. FACOAL160(ISO), EC 6.2.1.3
   ATP + CoA + fa6 -> PPi + AMP + fa6coa  (cytosol)

7. FACOAL170(anteiso), EC 6.2.1.3
   ATP + CoA + fa12 -> PPi + AMP + fa12coa  (cytosol)

8. FACOAL170(ISO), EC 6.2.1.3
   ATP + CoA + fa11 -> PPi + AMP + fa11coa  (cytosol)

9. acyl-coenzyme A ligase, EC 6.2.1.3
   ATP + CoA + Myristic acid -> PPi + H+ + AMP + Myristoyl-CoA  (cytosol)

10. fatty-acid-CoA ligase (decanoate transport via vectoral Co-A coupling), EC 6.2.1.3
   ATP [cytosol] + CoA [cytosol] + H+ [extracellular space] + Decanoate [extracellular space] -> PPi [cytosol] + 2 H+ [cytosol] + AMP [cytosol] + Decanoyl-CoA [cytosol]

11. fatty-acid-CoA ligase (dodecanoate transport via vectoral Co-A coupling), EC 6.2.1.3
   ATP [cytosol] + CoA [cytosol] + H+ [extracellular space] + ddca [extracellular space] -> PPi [cytosol] + 2 H+ [cytosol] + AMP [cytosol] + Lauroyl-CoA [cytosol]

12. fatty-acid-CoA ligase (tetradecanoate transport via vectoral Co-A coupling), EC 6.2.1.3
   ATP [cytosol] + CoA [cytosol] + H+ [extracellular space] + Myristic acid [extracellular space] -> PPi [cytosol] + 2 H+ [cytosol] + AMP [cytosol] + Myristoyl-CoA [cytosol]

13. fatty-acid-CoA ligase (tetradecenoate transport via vectoral Co-A coupling), EC 6.2.1.3
   ATP [cytosol] + CoA [cytosol] + H+ [extracellular space] + tetradecenoate [extracellular space] -> PPi [cytosol] + H+ [cytosol] + AMP [cytosol] + Tetradecenoyl-CoA [cytosol]

14. fatty-acid-CoA ligase (hexadecanoate transport via vectoral Co-A coupling), EC 6.2.1.3
   ATP [cytosol] + CoA [cytosol] + H+ [extracellular space] + Palmitate [extracellular space] -> PPi [cytosol] + 2 H+ [cytosol] + AMP [cytosol] + Palmitoyl-CoA [cytosol]

15. fatty-acid-CoA ligase (hexadecenoate transport via vectoral Co-A coupling), EC 6.2.1.3
   ATP [cytosol] + CoA [cytosol] + H+ [extracellular space] + hexadecenoate [extracellular space] -> PPi [cytosol] + H+ [cytosol] + AMP [cytosol] + Hexadecenoyl-CoA [cytosol]

16. fatty-acid-CoA ligase (octadecanoate transport via vectoral Co-A coupling), EC 6.2.1.3
   ATP [cytosol] + CoA [cytosol] + H+ [extracellular space] + ocdca [extracellular space] -> PPi [cytosol] + 2 H+ [cytosol] + AMP [cytosol] + strcoa [cytosol]

17. fatty-acid-CoA ligase (octadecenoate transport via vectoral Co-A coupling), EC 6.2.1.3
   ATP [cytosol] + CoA [cytosol] + H+ [extracellular space] + octadecenoate [extracellular space] -> PPi [cytosol] + H+ [cytosol] + AMP [cytosol] + Octadecenoyl-CoA [cytosol]

18. fatty-acid-CoA ligase (hexanoate transport via vectoral Co-A coupling), EC 6.2.1.3
   ATP [cytosol] + CoA [cytosol] + H+ [extracellular space] + Hexanoate [extracellular space] -> PPi [cytosol] + 2 H+ [cytosol] + AMP [cytosol] + Hexanoyl-CoA [cytosol]

19. fatty-acid-CoA ligase (octanoate transport via vectoral Co-A coupling), EC 6.2.1.3
   ATP [cytosol] + CoA [cytosol] + H+ [extracellular space] + octanoate [extracellular space] -> PPi [cytosol] + 2 H+ [cytosol] + AMP [cytosol] + Octanoyl-CoA [cytosol]

20. octanoyl-CoA ligase, EC 6.2.1.3
   ATP + CoA + octanoate -> PPi + H+ + AMP + Octanoyl-CoA  (cytosol)

21. fatty-acid--CoA ligase (octadecynoate), EC 6.2.1.3
   ATP + CoA + octadecynoate -> PPi + AMP + Octadecynoyl-CoA  (cytosol)

22. acyl-coenzyme A ligase, EC 6.2.1.3
   ATP + CoA + ocdca -> PPi + H+ + AMP + strcoa  (cytosol)

23. acyl-coenzyme A ligase, EC 6.2.1.3
   ATP + CoA + ddca -> PPi + H+ + AMP + Lauroyl-CoA  (cytosol)

24. fatty-acid--CoA ligase (decanoate), peroxisomal, EC 6.2.1.3
   ATP + CoA + Decanoate -> PPi + H+ + AMP + Decanoyl-CoA  (cytosol)

25. fatty-acid--CoA ligase (Iso-C16:1), EC 6.2.1.3
   ATP + CoA + Fatty acid (Iso-C16:1) <-> PPi + H+ + AMP + Iso-C16:1 CoA  (cytosol)

26. fatty-acid--CoA ligase (anteiso-C17:1), EC 6.2.1.3
   ATP + CoA + Fatty acid (Anteiso-C17:1) <-> PPi + H+ + AMP + Anteiso-C17:1 CoA  (cytosol)

27. fatty-acid--CoA ligase (Iso-C17:1), EC 6.2.1.3
   ATP + CoA + Fatty acid (Iso-C17:1) <-> PPi + H+ + AMP + Iso-C17:1 CoA  (cytosol)

28. fatty-acid--CoA ligase (Iso-C14:0), EC 6.2.1.3
   ATP + CoA + fa1 -> PPi + AMP + Iso-C14:0 CoA  (cytosol)

29. fatty-acid--CoA ligase (anteiso-C15:0), EC 6.2.1.3
   ATP + CoA + fa4 -> PPi + AMP + Anteiso-C15:0 CoA  (cytosol)

30. fatty-acid--CoA ligase (Iso-C15:0), EC 6.2.1.3
   ATP + CoA + fa3 -> PPi + AMP + Iso-C15:0 CoA  (cytosol)

31. fatty-acid--CoA ligase (Iso-C16:0), EC 6.2.1.3
   ATP + CoA + fa6 -> PPi + AMP + Iso-C16:0 CoA  (cytosol)

32. fatty-acid--CoA ligase (Iso-C17:0), EC 6.2.1.3
   ATP + CoA + fa11 -> PPi + AMP + Iso-C17:0 CoA  (cytosol)

33. acyl coa transferase (c18:1(c9)), EC 6.2.1.3
   ATP + CoA + Oleate -> PPi + H+ + AMP + cis-octadec-9-enoyl-coa  (cytosol)

Subsystem: long-chain fatty acid activation